De Novo Triacylglycerol Biosynthesis TG(8:0/i-22:0/20:0) (SMP0037816, PW038719)

Organism: Homo sapiens
Category: Metabolic

Description
A triglyceride (TG, triacylglycerol, TAG, or triacylglyceride) is an ester derived from glycerol and three fatty acids. Triglycerides are the main constituents of body fat in humans and other animals, as well as vegetable fat. They are also present in the blood to enable the bidirectional transference of adipose fat and blood glucose from the liver, and are a major component of human skin oils. (Wikipedia) De novo biosynthesis of triglycerides is also known as the phosphatidic acid pathway, and it is mainly associated with the liver and adipose tissue. All membrane-localized enzymes are coloured dark green in the image. First, dihydroxyacetone phosphate (or glycerone phosphate) from glycolysis is used by the cytosolic enzyme glycerol-3-phosphate dehydrogenase [NAD(+)] to synthesize sn-glycerol 3-phosphate. Second, the mitochondrial outer membrane enzyme glycerol-3-phosphate acyltransferase esterifies an acyl-group to the sn-1 position of sn-glycerol 3-phosphate to form 1-acyl-sn-glycerol 3-phosphate (lysophosphatidic acid or LPA). The next three steps are localized to the endoplasmic reticulum membrane. The enzyme 1-acyl-sn-glycerol-3-phosphate acyltransferase converts LPA into phosphatidic acid (1,2-diacyl-sn-glycerol 3-phosphate) by esterifying an acyl-group to the sn-2 position of the glycerol backbone. Next, magnesium-dependent phosphatidate phosphatase catalyzes the conversion of phosphatidic acid into diacylglycerol. Last, the enzyme diacylglycerol O-acyltransferase synthesizes triacylglycerol from diacylglycerol and a fatty acyl-CoA.

Reactions
1. NADH + Dihydroxyacetone phosphate + Hydrogen Ion => NAD + Glycerol 3-phosphate; catalyst: Glycerol-3-phosphate dehydrogenase [NAD(+)], cytoplasmic (GPD1)
2. Octanoyl-CoA + Glycerol 3-phosphate => Coenzyme A + LPA(8:0/0:0); catalyst: Glycerol-3-phosphate acyltransferase 1, mitochondrial (GPAM)
3. LPA(8:0/0:0) + Isodocosanoyl-CoA => Coenzyme A + PA(8:0/i-22:0); catalyst: 1-acyl-sn-glycerol-3-phosphate acyltransferase alpha (AGPAT1)
4. Water + PA(8:0/i-22:0) => DG(8:0/i-22:0/0:0) + Phosphate; catalyst: Phosphatidate phosphatase LPIN1 (LPIN1)
5. Eicosanoyl-CoA + DG(8:0/i-22:0/0:0) => Coenzyme A + TG(8:0/i-22:0/20:0); catalyst: Diacylglycerol O-acyltransferase 1 (DGAT1)

Linked pathways
Glycolysis via Dihydroxyacetone phosphate

Proteins
Glycerol-3-phosphate acyltransferase 1, mitochondrial (GPAM, Q9HCL2); Glycerol-3-phosphate dehydrogenase [NAD(+)], cytoplasmic (GPD1, P21695); 1-acyl-sn-glycerol-3-phosphate acyltransferase alpha (AGPAT1, Q99943); Diacylglycerol O-acyltransferase 1 (DGAT1, O75907); Phosphatidate phosphatase LPIN1 (LPIN1, Q14693)

Metabolites
Coenzyme A; DG(8:0/i-22:0/0:0); Dihydroxyacetone phosphate; Eicosanoyl-CoA; Glycerol 3-phosphate; Hydrogen Ion; Isodocosanoyl-CoA; LPA(8:0/0:0); NAD; NADH; Octanoyl-CoA; PA(8:0/i-22:0); Phosphate; TG(8:0/i-22:0/20:0); Water

References
PMID 18238778, PMID 21873652, PMID 16214399, PMID 8944226, PMID 24549054, PMID 7772607, PMID 14702039, PMID 17974005